Pathway: Sulfur cycle - Photobacterium sp. CCB-ST2H9
KEGG pathway phot01320
Organism: Photobacterium sp. CCB-ST2H9 (Prokaryotes > Bacteria > other Gammaproteobacteria > Photobacterium)
Projected from a reference pathway through KEGG orthologs, so not all of it need apply to this organism.
Only part of this genome's gene assignments is listed here.
Class: Pathway map

Assimilatory sulfate reduction, sulfate => H2S (module M00176, complete in this genome)
1) Sulfate => Adenylyl sulfate. ATP + Sulfate <=> Diphosphate + Adenylyl sulfate (R00529, EC 2.7.7.4). Catalysed by sulfate adenylyltransferase subunit 1: cysN (L4174_014560); sulfate adenylyltransferase subunit 2: cysD (L4174_014565).
2) Adenylyl sulfate => 3'-Phosphoadenylyl sulfate. ATP + Adenylyl sulfate <=> ADP + 3'-Phosphoadenylyl sulfate (R00509, EC 2.7.1.25). Catalysed by adenylylsulfate kinase: cysC (L4174_014550).
3) 3'-Phosphoadenylyl sulfate => Sulfite. Reaction R02021.
4) Sulfite => Hydrogen sulfide. Hydrogen sulfide + 3 NADP+ + 3 H2O <=> Sulfite + 3 NADPH + 3 H+ (R00858, EC 1.8.1.2). Catalysed by sulfite reductase (NADPH) hemoprotein beta-component: cysI (L4174_014610).

Further reactions
* Hydrogen sulfide => L-Cysteine. O-Acetyl-L-serine + Hydrogen sulfide <=> L-Cysteine + Acetate (R00897, EC 2.5.1.47). Catalysed by cysteine synthase: L4174_004735.

Modules complete in this genome
* Cysteine biosynthesis, serine => cysteine (M00021)
* Assimilatory sulfate reduction, sulfate => H2S (M00176)
